SRR9220455.asm1 (Gibbons-Lab/2021_microbiome_course_data): Exchange and demand reactions
Organism: an organism or community that the file does not name
439 reactions.

Boundary reactions, cytosol, leaves the system: 2-Octaprenyl-6-hydroxyphenol; P-Cresol; 4-Hydroxy-benzyl alcohol; Heme O C49H56FeN4O5; Lipoate (protein bound); Siroheme.
Boundary reactions, extracellular space, both ways: (R)-Propane-1,2-diol; (S)-Propane-1,2-diol; 1,4-alpha-D-glucan; 1,5-Diaminopentane; 2',3'-Cyclic AMP; 2',3'-Cyclic CMP; 2',3'-Cyclic GMP; 2',3'-Cyclic UMP; 2,3-diaminopropionate; 2,5-diketo-D-gluconate; Meso-2,6-Diaminoheptanedioate; 2-Aminoethylphosphonate; 2-Dehydro-3-deoxy-D-gluconate; 2 Hydroxymethyl phenol; N 2 methyl 3 5 dinitrophenyl 4 methyl 3 5 dinitroaniline; D-Glycerate 2-phosphate; 3,4-Dihydroxyphenylacetaldehyde; N N bis 3 5 dinitrotolyl amine; 3 AMP; 3 CMP; Guanosine 3 phosphate; 3 Hydroxy 4 acetylthiobutanoic acid; 3-hydroxycinnamic acid; 3 Hydroxyphenylacetic acid C8H8O3; 3-(3-hydroxy-phenyl)propionate; 3-Methylbutanoic acid; 3-Oxoadipate; 3-Phospho-D-glycerate; 3 UMP; 4-Aminobutanoate; 4-aminobenzoyl-glutamate; 4-Amino-5-hydroxymethyl-2-methylpyrimidine; 4 Hydroxyphenylacetic acid C8H8O3; 4-Hydroxyphenylacetaldehyde; 4-Hydroxyphenylacetate; 4-Hydroxy-L-threonine; 5-Dehydro-D-gluconate; 5'-deoxyribose; 5-Methylthio-5-deoxy-D-ribulose 1-phosphate; 5-Methylthio-D-ribose; 6 Aminopenicillanic acid; 6 acetylthiohexanoic acid; L-alanine-D-glutamate-meso-2,6-diaminoheptanedioate-D-alanine; L-alanine-D-glutamate-meso-2,6-diaminoheptanedioate; L-alanine-D-glutamate; L-alanine-L-glutamate; Acetate; Acetoacetate; Acetaldehyde; N-Acetyl-D-galactosamine 1-phosphate; N-Acetyl-D-galactosamine; N-Acetyl-D-glucosamine 1-phosphate; N-Acetyl-D-glucosamine; N-Acetyl-D-mannosamine; N-Acetylmuramate; N-Acetylneuraminate; Cis-Aconitate; O-Acetyl-L-serine; R Acetoin; Adenine; Adenosine; Agmatine; Aminoimidazole-riboside; 2-Oxoglutarate; Beta-Alanine; Ala L asp L; Ala L glu L; Ala-L-Thr-L; D-Alanine; L-Alanine; Ala-Gln; Ala-His; Ala-Leu; D-Alanyl-D-alanine; L-alanylglycine; L alaninylhistidine; L alaninylleucine; L alaninylthreonine; L alaninyltryptophan; D-Allose; Allantoin; AMP; N-Acetyl-D-glucosamine(anhydrous)N-Acetylmuramic acid; D Arabinose; L-Arabinose; Arbutin; L-Arginine; L-Ascorbate; L-Asparagine; Arsenite; Arsenate; L-Aspartate; Butyrate (n-C4:0); Butanesulfonate; Butanesulfonate; Benzoate; Calcium; L-Carnosine; Cellobiose; Cys Gly; Choline; N,N'-diacetylchitobiose; Citrate; Chloride; CMP; CO2; Carbon monoxide; Co2+; Coprogen; Coprogen unloaded (no Fe(III)); Creatine cytosol; L-Carnitine; Cytosine; Crotonobetaine; Copper; Cu+; Hydrogen cyanide; Cyanate; D-Cysteine; L-Cysteine; Cytidine; Diacetylchitobiose; Deoxyadenosine; DAMP; Decanoate (n-C10:0); DCMP; Deoxycytidine; Dodecanoate (n-C12:0); DGMP; Deoxyguanosine; Dihydroxyacetone; DIMP C10H12N4O7P; Deoxyinosine; Dimethyl sulfide; Dimethyl sulfoxide; Dopamine; Deoxyribose; DTMP; DUMP; Deoxyuridine; 1-deoxy-D-xylulose; Enterochelin; Ethanolamine; Ethanesulfonate; Ethanesulfonate; Ethanol; D-Fructose 6-phosphate; Flavin adenine dinucleotide oxidized; Formaldehyde; Fe2+.
Boundary reactions, extracellular space, both ways: Iron (Fe3+); Fe(III)dicitrate; 2-3-dihydroxybenzoylserine trimer-Fe-III; Ferric 2,3-dihydroxybenzoylserine; Fe(III)hydroxamate; Fe(III)hydoxamate, unloaded; Ferrypyoverdine P putida KT2440 specific; Fe-enterobactin; Generic ferrioxamine-Fe-III; Ferroxamine minus Fe(3); FMN C17H19N4O9P; Folate; Formate; Formamide; D-Fructose; D-Fructuronate; L-Fucose; Fumarate; D-Glucose 1-phosphate; Sn-Glycero-3-phosphocholine; Sn-Glycero-3-phosphoethanolamine; Glycerophosphoglycerol; Sn-Glycero-3-phospho-1-inositol; Glycerophosphoserine; D-Glucose 6-phosphate; Alpha-D-Galactose 1-phosphate; Beta D-Galactose; D-Galactose; D Galactosamine C6H13NO5; D-Galactarate; D-Galactonate; L-Galactonate; D Galactarate; Galactitol; D-Galacturonate; D-Glucosamine 6-phosphate; D-Glucosamine; GDP; D-Glucose; Alpha D-glucose; D-Gluconate; D-Glucarate; D-Glucuronate 1-phosphate; D-Glucuronate; L-Glutamine; L-Glutamate; Beta-1,3/1,4-glucan (Barley, n=4, Glc beta1->3,4 Glc); Beta-1,3/1,4-glucan (Barley, n=6, Glc beta1->3,4 Glc); Gly asn L; Gly asp L; Gly-Cys; Glycine; Gly-Gln; Gly glu L; Gly-Leu; Gly-Met; Gly-Phe; Gly pro L C7H12N2O3; Gly-Tyr; D-Glyceraldehyde; Glycine betaine; Glycerol 2-phosphate; Glycerol 3-phosphate; (R)-Glycerate; Glycerol; Glycolate; L glycinylglutamine; L glycinylglutamate; Glycylglycine; Glycine-glycine-glutamine tripeptide; L Glycinylmethionine; Glycylphenylalanine; L glycinylserine; GMP; Guanosine; Oxidized glutathione; Reduced glutathione; GTP; Guanine; Hydrogen; Hydrogen peroxide; H2O; Hydrogen sulfide; H+; Bicarbonate; Hexadecanoate (n-C16:0); Hexadecenoate (n-C16:1); Hexanesulfonate; L-Histidine; L histidinylglycine; L histidinylhistidine; L-Homoserine; Heptanoate; Hydroquinone; Hexanoate (n-C6:0); Hypoxanthine; Isobutanol; Isocitrate; L-Idonate; L-Isoleucine; IMP; Indole; Myo-Inositol; Inosine; Isethionic acid; Iron bound extracellular staphyloferrin A; Iron bound extracellular staphyloferrin B; Isethionate; Potassium; D-Lactate; L-Lactate; Lactose; L-Leucine; Leucylleucine; Lipoate; Laminaribiose; Linoleic acid (all cis C18:2) n-6; L-Lysine; Lysine-glutamine-glycine tripeptide; L-Lyxose; M-Xylene; Alpha Methyl D glucoside; D-Malate; L-Malate; Maltose; Maltoheptaose; Maltohexaose; Maltopentaose; Maltotriose; Maltotetraose; D-Mannose 6-phosphate; D-Mannose; 2(alpha-D-Mannosyl)-D-glycerate; Beta Methylglucoside; Melibiose; Methanol; Met L ala L C8H16N2O3S; D-Methionine; L-Methionine; 1-O-methyl-Beta-D-glucuronate; L methionine R oxide; L Methionine S oxide; L-methionine-R-sulfoxide; L-Methionine Sulfoxide; Magnesium; Myo-Inositol hexakisphosphate; S-Methyl-L-methionine; Manganese; D-Mannitol; Molybdate.
Boundary reactions, extracellular space, both ways: Methanesulfonate; (2R,4S)-2-methyl-2,3,3,4-tetrahydroxytetrahydrofuran; Nitrous oxide; Nicotinate; Ammonium; NMN; Nitrite; Nitrate; Nitric oxide; Nonanoate; O2; Superoxide anion; Oxaloacetate; Octadecanoate (n-C18:0); Octadecenoate (n-C18:1); Octanoate (n-C8:0); L Ornithine; Ornithine; Orotate; P-methyltoluene; Phenylacetic acid; Phenylacetaldehyde; Phenylethyl alcohol; Phenethylamine; Penicillin G C16H18N2O4S; Pentanesulfonate; Phosphoenolpyruvate; L-Phenylalanine; 10 Phenyldecanoic acid; 7 Phenylheptanoic acid; 6 Phenylhexanoic acid; Protoheme; 9 Phenylnonanoic acid; 8 Phenyloctanoic acid; 5 phenylvaleric acid; Phosphate; (R)-Pantothenate; Propionate (n-C3:0); Propanal; Phosphonate; Diphosphate; Phenylpropanoate; Phosphonate; L-Proline; L-Prolinylglycine; Proline-histidine-glutamine tripeptide; O-Phospho-L-serine; Pseudouridine; Pentanoate; Putrescine; Petroselaidic acid; Pyridoxamine; Pyridoxal; Pyridoxine; Pyoverdine P putida specific; Pyruvate; Quinate; Alpha-D-Ribose 5-phosphate; Raffinose; D-Ribose; Riboflavin C17H20N4O6; L-Rhamnose; N Ribosylnicotinamide; Sulfur; Salmochelin-S4; Salmochelin-S4-Fe-III; Salicin; D-Sorbitol; Selenate; D-Serine; L-Serine; Serine-glutamine-glycine tripeptide; Siroheme; Shikimate; Selenite; Sulfite; Sulfate; Spermidine; Staphyloferrin A; Staphyloferrin B; Succinate; Sucrose; Sulfoacetate; Sulfoacetate; D-Tagatose; D-tartrate; L-tartrate; Taurine; Thiocyanate; Tetrathionate; Tagatose; Thiamin; L-Threonine; L-Threonine O-3-phosphate; Thymine; Thymidine; Trimethylamine; Trimethylamine N-oxide; 2 4 6 Trinitrotoluene; Toluene; Trehalose; L-Tryptophan; Thiosulfate; Tetradecanoate (n-C14:0); Tetradecenoate (n-C14:1); Trithionate; Tyramine; L-Tyrosine; Phosphotyrosine; UDP-N-acetyl-D-glucosamine; Undecaprenyl diphosphate; Undecaprenyl phosphate; UDP-N-acetyl-D-galactosamine; UDPglucose; UDPgalactose; UDP-D-glucuronate; UMP; Uracil; Urate; Urea; Uridine; Vaccenic acid; D Valine; L-Valine; Xanthine; Xanthosine 5'-phosphate; Xanthosine; Xylotriose; D-Xylose; Xylan (4 backbone units, 1 glcur side chain); Xylobiose; L-Xylulose; Zinc.